Cardiolipin Biosynthesis CL(18:0/20:2(11Z,14Z)/22:5(7Z,10Z,13Z,16Z,19Z)/22:5(4Z,7Z,10Z,13Z,16Z)) (SMP0651067)

Organism: Rattus norvegicus
Category: Metabolite Pathway / Metabolic

Summary
Cardiolipin (CL) is an important component of the inner mitochondrial membrane where it constitutes about 20% of the total lipid composition. It is essential for the optimal function of numerous enzymes that are involved in mitochondrial energy metabolism (Wikipedia). Cardiolipin biosynthesis occurs mainly in the mitochondria, but there also exists an alternative synthesis route for CDP-diacylglycerol that takes place in the endoplasmic reticulum. This second route may supplement this pathway. All membrane-localized enzymes are coloured dark green in the image. First, dihydroxyacetone phosphate (or glycerone phosphate) from glycolysis is used by the cytosolic enzyme glycerol-3-phosphate dehydrogenase [NAD(+)] to synthesize sn-glycerol 3-phosphate. Second, the mitochondrial outer membrane enzyme glycerol-3-phosphate acyltransferase esterifies an acyl-group to the sn-1 position of sn-glycerol 3-phosphate to form 1-acyl-sn-glycerol 3-phosphate (lysophosphatidic acid or LPA). Third, the enzyme 1-acyl-sn-glycerol-3-phosphate acyltransferase converts LPA into phosphatidic acid (PA or 1,2-diacyl-sn-glycerol 3-phosphate) by esterifying an acyl-group to the sn-2 position of the glycerol backbone. PA is then transferred to the inner mitochondrial membrane to continue cardiolipin synthesis. Fourth, magnesium-dependent phosphatidate cytidylyltransferase catalyzes the conversion of PA into CDP-diacylglycerol. Fifth, CDP-diacylglycerol--glycerol-3-phosphate 3-phosphatidyltransferase synthesizes phosphatidylglycerophosphate (PGP). Sixth, phosphatidylglycerophosphatase and protein-tyrosine phosphatase dephosphorylates PGP to form phosphatidylglycerol (PG). Last, cardiolipin synthase catalyzes the synthesis of cardiolipin by transferring a phosphatidyl group from a second CDP-diacylglycerol to PG. It requires a divalent metal cation cofactor.

References
PMID 15057822, PMID 22673903, PMID 15489334, PMID 15632090